One subsystem of AGORA2 Campylobacter fetus subsp fetus 82 40, a genome-scale metabolic model of Campylobacter fetus subsp fetus 82 40, version 2.01: 10 reactions and 1 gene.

- ATP + Cobinamide + proton ⇌ Adenosyl cobinamide + triphosphate(5-) in the cytosol. Cobinamide adenyltransferase (EC 2.5.1.17), no gene assigned.
- Adenosyl cobinamide + ATP → Adenosyl cobinamide phosphate + ADP + proton in the cytosol. Adenosyl cobinamide kinase (EC 2.7.1.156), no gene assigned.
- Adenosyl cobinamide phosphate + GTP + proton → Adenosine-GDP-cobinamide + Diphosphate in the cytosol. Adenosyl cobinamide phosphate guanyltransferase (EC 2.7.1.156), no gene assigned.
- Adenosine-GDP-cobinamide + N1-(alpha-D-ribosyl)-5,6-dimethylbenzimidazole → Adenosylcobalamin + GMP + proton in the cytosol. Adenosylcobalamin 5-phosphate synthase (EC 3.1.3.73), no gene assigned.
- 2 S-Adenosyl-L-methionine + Coproporphyrinogen III → 2 Carbon dioxide + 2 5-Deoxyadenosine + 2 L-methionine + Protoporphyrinogen IX in the cytosol. Oxygen Independent coproporphyrinogen-III oxidase (EC 1.3.99.22), encoded by g.1066.peg.614.
- 3 Fumarate + Protoporphyrinogen IX → Protoporphyrin + 3 Succinate in the cytosol. protoporphyrinogen oxidase (anaerobic) (EC 1.3.3.4), no gene assigned.
- N1-(5-Phospho-alpha-D-ribosyl)-5,6-dimethylbenzimidazole + Water → hydrogenphosphate + N1-(alpha-D-ribosyl)-5,6-dimethylbenzimidazole in the cytosol. alpha-ribazole 5-phosphate phosphatase (EC 3.1.3.-), no gene assigned.
- 2 S-Adenosyl-L-methionine + Uroporphyrinogen III → 2 S-Adenosyl-L-homocysteine + dihydrosirohydrochlorin + proton in the cytosol. uroporphyrinogen methyltransferase (EC 2.1.1.107), no gene assigned.
- dihydrosirohydrochlorin + Nicotinamide adenine dinucleotide → proton + Nicotinamide adenine dinucleotide - reduced + sirohydrochlorin in the cytosol. sirohydrochlorin dehydrogenase (NAD) (EC 1.3.1.76, 2.1.1.107), no gene assigned.
- Fe2+ + sirohydrochlorin → 3 proton + Siroheme in the cytosol. sirohydrochlorin ferrochelatase (EC 2.1.1.107, 1.3.1.76, 4.99.1.4), no gene assigned.

Subsystem: Vitamin B12 metabolism